Fatty Acid Degradation in an organism or community that the file does not name
Subsystem of Salmonella_SEED_model (hariszaf/Salmonella-infantis-GEM), a genome-scale metabolic model of an organism or community that the file does not name. It holds 5 reactions and 10 genes.
The model file names no subsystems; reactions are grouped by the subsystem or pathway that their identifiers have in BiGG, VMH, KEGG or MetaCyc, so a group may be only a fragment of its pathway.

- NAD + (S)-3-Hydroxybutyryl-CoA <-> NADH + H+ + Acetoacetyl-CoA in the cytosol_0. (S)-3-Hydroxybutanoyl-CoA:NAD+ oxidoreductase (EC 1.1.1.211, 1.1.1.35), encoded by ((fig|6666666.963724.peg.2860 or fig|6666666.963724.peg.3265 or fig|6666666.963724.peg.2861) and unknown gene) or (fig|6666666.963724.peg.2861 or fig|6666666.963724.peg.2860 or fig|6666666.963724.peg.3265).
- 2 Acetyl-CoA <-> CoA + Acetoacetyl-CoA in the cytosol_0. Acetyl-CoA:acetyl-CoA C-acetyltransferase (EC 2.3.1.9), encoded by (fig|6666666.963724.peg.2859 or fig|6666666.963724.peg.1004 or fig|6666666.963724.peg.3266) or fig|6666666.963724.peg.1274.
- NAD + 1-Alcohol <-> NADH + H+ + RCHO in the cytosol_0. primary_alcohol:NAD+ oxidoreductase (EC 1.1.1.1, 1.1.1.71), encoded by fig|6666666.963724.peg.4147 or fig|6666666.963724.peg.2591 or fig|6666666.963724.peg.4372.
- (S)-3-Hydroxybutyryl-CoA <-> (R)-3-Hydroxybutanoyl-CoA in the cytosol_0. (S)-3-Hydroxybutanoyl-CoA 3-epimerase (EC 5.1.2.3), encoded by (fig|6666666.963724.peg.3265 or fig|6666666.963724.peg.2860 or fig|6666666.963724.peg.2861) or (fig|6666666.963724.peg.2861 or fig|6666666.963724.peg.3265 or fig|6666666.963724.peg.2860).
- (S)-3-Hydroxybutyryl-CoA <-> H2O + Crotonyl-CoA in the cytosol_0. (S)-3-Hydroxybutanoyl-CoA hydro-lyase (EC 4.2.1.-, 4.2.1.17, 4.2.1.55), encoded by fig|6666666.963724.peg.2861 or fig|6666666.963724.peg.3265 or fig|6666666.963724.peg.2860.